# Cardiolipin Biosynthesis CL(a-13:0/i-20:0/i-14:0/i-18:0)[rac] (SMP0578789)

Organism: Bos taurus
Category: Metabolite Pathway / Metabolic
Propagated by homology from SMP0476877

## Description
Cardiolipin (CL) is an important component of the inner mitochondrial membrane where it constitutes about 20% of the total lipid composition. It is essential for the optimal function of numerous enzymes that are involved in mitochondrial energy metabolism (Wikipedia). Cardiolipin biosynthesis occurs mainly in the mitochondria, but there also exists an alternative synthesis route for CDP-diacylglycerol that takes place in the endoplasmic reticulum. This second route may supplement this pathway. All membrane-localized enzymes are coloured dark green in the image. First, dihydroxyacetone phosphate (or glycerone phosphate) from glycolysis is used by the cytosolic enzyme glycerol-3-phosphate dehydrogenase [NAD(+)] to synthesize sn-glycerol 3-phosphate. Second, the mitochondrial outer membrane enzyme glycerol-3-phosphate acyltransferase esterifies an acyl-group to the sn-1 position of sn-glycerol 3-phosphate to form 1-acyl-sn-glycerol 3-phosphate (lysophosphatidic acid or LPA). Third, the enzyme 1-acyl-sn-glycerol-3-phosphate acyltransferase converts LPA into phosphatidic acid (PA or 1,2-diacyl-sn-glycerol 3-phosphate) by esterifying an acyl-group to the sn-2 position of the glycerol backbone. PA is then transferred to the inner mitochondrial membrane to continue cardiolipin synthesis. Fourth, magnesium-dependent phosphatidate cytidylyltransferase catalyzes the conversion of PA into CDP-diacylglycerol. Fifth, CDP-diacylglycerol--glycerol-3-phosphate 3-phosphatidyltransferase synthesizes phosphatidylglycerophosphate (PGP). Sixth, phosphatidylglycerophosphatase and protein-tyrosine phosphatase dephosphorylates PGP to form phosphatidylglycerol (PG). Last, cardiolipin synthase catalyzes the synthesis of cardiolipin by transferring a phosphatidyl group from a second CDP-diacylglycerol to PG. It requires a divalent metal cation cofactor.

## Reactions among these elements
1. Dihydroxyacetone phosphate + NADH => Glycerol 3-phosphate + NAD; catalyst: Glycerol-3-phosphate dehydrogenase [NAD(+)], cytoplasmic (GPD1)
2. Anteisotridecanoyl-CoA + Glycerol 3-phosphate => Coenzyme A + LysoPA(a-13:0/0:0); catalyst: Glycerol-3-phosphate acyltransferase
3. LysoPA(a-13:0/0:0) + Isoeicosanoyl-CoA => PA(a-13:0/i-20:0) + Coenzyme A; catalyst: 1-Acyl-sn-glycerol-3-phosphate acyltransferase epsilon
4. Cytidine triphosphate + PA(a-13:0/i-20:0) => Pyrophosphate + CDP-DG(a-13:0/i-20:0); catalyst: Phosphatidate cytidylyltransferase 2
5. CDP-DG(a-13:0/i-20:0) + Glycerol 3-phosphate => PGP(a-13:0/i-20:0) + Cytidine monophosphate; catalyst: CDP-diacylglycerol--glycerol-3-phosphate 3-phosphatidyltransferase, mitochondrial

## Proteins
Glycerol-3-phosphate dehydrogenase [NAD(+)], cytoplasmic (GPD1, Q5EA88); Glycerol-3-phosphate dehydrogenase [NAD(+)], cytoplasmic (GPD1, Q2HJE6); Phosphatidate cytidylyltransferase 2 (CDS2, A0JNC1); CDP-diacylglycerol--glycerol-3-phosphate 3-phosphatidyltransferase, mitochondrial (PGS1, Q2KJ28); Glycerol-3-phosphate acyltransferase; 1-Acyl-sn-glycerol-3-phosphate acyltransferase epsilon; Phosphatidylglycerophosphatase and protein-tyrosine phosphatase 1; Cardiolipin synthase

## Genes in the diagram
GPAM, AGPAT4, PTPMT1, CRLS1

## Metabolites
Anteisotridecanoyl-CoA; CDP-DG(a-13:0/i-20:0); CDP-DG(i-14:0/i-18:0); Coenzyme A; Cytidine monophosphate; Cytidine triphosphate; Dihydroxyacetone phosphate; Glycerol 3-phosphate; Hydrogen Ion; Isoeicosanoyl-CoA; LysoPA(a-13:0/0:0); NAD; NADH; PA(a-13:0/i-20:0); PG(16:0/16:0); PGP(a-13:0/i-20:0); Phosphate; Pyrophosphate; Water

## References
PMID 16305752, PMID 16276094, PMID 19393038